Biosynthesis of nucleotide sugars - Methylobacterium sp. XJLW
KEGG pathway metx01250
Organism: Methylobacterium sp. XJLW (Prokaryotes > Bacteria > Alphaproteobacteria > Methylobacterium)
Projected from a reference pathway through KEGG orthologs, so not all of it need apply to this organism.
Only part of this genome's gene assignments is listed here.
Class: Pathway map

[UDP-GlcNAc biosynthesis, prokaryotes, Fru-6P => UDP-GlcNAc (module M00909, complete in this genome)]
1. D-Fructose 6-phosphate => D-Glucosamine 6-phosphate. Reaction R00768.
2. D-Glucosamine 6-phosphate => alpha-D-Glucosamine 1-phosphate. Reaction R02060.
3. alpha-D-Glucosamine 1-phosphate => N-Acetyl-alpha-D-glucosamine 1-phosphate. Acetyl-CoA + alpha-D-Glucosamine 1-phosphate <=> CoA + N-Acetyl-alpha-D-glucosamine 1-phosphate (R05332, EC 2.3.1.157). Catalysed by bifunctional UDP-N-acetylglucosamine pyrophosphorylase / glucosamine-1-phosphate N-acetyltransferase: A3862_18655.
4. N-Acetyl-alpha-D-glucosamine 1-phosphate => UDP-N-acetyl-alpha-D-glucosamine. UTP + N-Acetyl-alpha-D-glucosamine 1-phosphate <=> Diphosphate + UDP-N-acetyl-alpha-D-glucosamine (R00416, EC 2.7.7.23). Catalysed by bifunctional UDP-N-acetylglucosamine pyrophosphorylase / glucosamine-1-phosphate N-acetyltransferase: A3862_18655.

[UDP-GalNAcA biosynthesis, UDP-GlcNAc => UDP-GalNAcA (module M01036, partly present)]
1. UDP-N-acetyl-alpha-D-glucosamine => UDP-N-acetyl-2-amino-2-deoxy-D-glucuronate. UDP-N-acetyl-alpha-D-glucosamine + 2 NAD+ + H2O <=> UDP-N-acetyl-2-amino-2-deoxy-D-glucuronate + 2 NADH + 2 H+ (R00421, EC 1.1.1.136). Catalysed by UDP-N-acetyl-D-glucosamine/UDP-N-acetyl-D-galactosamine dehydrogenase: A3862_24800.
2. UDP-N-acetyl-2-amino-2-deoxy-D-glucuronate <=> UDP-N-acetyl-D-galactosaminuronic acid. Reaction R08706.
3. From the substrate of step 1: UDP-N-acetyl-alpha-D-glucosamine <=> UDP-N-acetyl-D-galactosamine. Reaction R00418.
4. UDP-N-acetyl-D-galactosamine => UDP-N-acetyl-D-galactosaminuronic acid. UDP-N-acetyl-D-galactosamine + 2 NAD+ + H2O <=> UDP-N-acetyl-D-galactosaminuronic acid + 2 NADH + 2 H+ (R06894, EC 1.1.1.-). Catalysed by UDP-N-acetyl-D-glucosamine/UDP-N-acetyl-D-galactosamine dehydrogenase: A3862_24800.

[UDP-MurNAc biosynthesis, anhMurNAc => UDP-MurNAc (module M00996, partly present)]
1. 1,6-Anhydro-N-acetyl-beta-muramate => N-Acetylmuramic acid 6-phosphate. ATP + 1,6-Anhydro-N-acetyl-beta-muramate + H2O <=> ADP + N-Acetylmuramic acid 6-phosphate (R12755, EC 2.7.1.170). Catalysed by anhydro-N-acetylmuramic acid kinase: A3862_17970.
2. N-Acetylmuramic acid 6-phosphate => N-Acetylmuramate. Reaction R11785.
3. N-Acetylmuramate => N-Acetylmuramic acid alpha-1-phosphate. N-Acetylmuramate + ATP <=> N-Acetylmuramic acid alpha-1-phosphate + ADP (R11024, EC 2.7.1.221). Catalysed by N-acetylmuramate 1-kinase: A3862_08715.
4. N-Acetylmuramic acid alpha-1-phosphate => UDP-N-acetylmuramate. Reaction R11025.

[Further reactions]
  3-Deoxy-D-manno-octulosonate => CMP-3-deoxy-D-manno-octulosonate. CTP + 3-Deoxy-D-manno-octulosonate <=> Diphosphate + CMP-3-deoxy-D-manno-octulosonate (R03351, EC 2.7.7.38). Catalysed by 3-deoxy-manno-octulosonate cytidylyltransferase (CMP-KDO synthetase): A3862_13230.
  dTDP-4-oxo-6-deoxy-D-glucose <=> dTDP-4-dehydro-beta-L-rhamnose (R06514, EC 5.1.3.13). Catalysed by dTDP-4-dehydrorhamnose 3,5-epimerase: A3862_18890.
  alpha-D-Glucose => alpha-D-Glucose 6-phosphate. ATP + alpha-D-Glucose <=> ADP + alpha-D-Glucose 6-phosphate (R01786, EC 2.7.1.2). Catalysed by glucokinase: A3862_03200.
  alpha-D-Glucose 6-phosphate <=> D-Fructose 6-phosphate (R13199, EC 5.3.1.9). Catalysed by transaldolase / glucose-6-phosphate isomerase: A3862_19250.
  N-Acetyl-D-glucosamine => N-Acetyl-alpha-D-glucosamine 1-phosphate. N-Acetyl-D-glucosamine + ATP <=> N-Acetyl-alpha-D-glucosamine 1-phosphate + ADP (R08968, EC 2.7.1.162, 2.7.1.-). Catalysed by N-acetylmuramate 1-kinase: A3862_08715.
  D-Fructose => D-Fructose 6-phosphate. ATP + D-Fructose <=> ADP + D-Fructose 6-phosphate (R00760, EC 2.7.1.4). Catalysed by fructokinase: A3862_20185.

[Modules complete in this genome]
  UDP-Glc biosynthesis, Glc => UDP-Glc (M00549)
  dTDP-L-Rha biosynthesis, Glc-1P => dTDP-L-Rha (M00793)
  UDP-GlcNAc biosynthesis, prokaryotes, Fru-6P => UDP-GlcNAc (M00909)
  UDP-MurNAc biosynthesis, Fru-6P => UDP-MurNAc (M00995)
